MegaModel for ASV01125;seqs=10675;samples=14 from 1 members (ModelSEED/MicrobiomeNotebooks): Cysteine Metabolism
Organism: an organism or community that the file does not name
4 reactions and 5 genes.
The model file names no subsystems; reactions are grouped by the subsystem or pathway that their identifiers have in BiGG, VMH, KEGG or MetaCyc, so a group may be only a fragment of its pathway.

1. Alanyl Aminopeptidase (Cys-Gly) (AMPTASECG), EC 3.4.11.1, 3.4.11.2, 3.4.11.23, 3.4.13.-, 3.4.13.18
   L-cysteinylglycine + Water -> L-cysteine + Glycine  (cytosol)
   Genes: CKV72_RS11045 or CKV72_RS06580 or CKV72_RS09605

2. Cysteine Desulfhydrase (CYSDS), EC 4.4.1.1
   L-cysteine + Water -> Hydrogen sulfide + Ammonium + Pyruvate  (cytosol)
   Genes: CKV72_RS03250

3. cysteine synthase (CYSS), EC 2.5.1.47
   O-Acetyl-L-serine + Hydrogen sulfide -> Acetate + L-cysteine + proton  (cytosol)
   Genes: CKV72_RS05605

4. 3, 5-Bisphosphate Nucleotidase (BPNT), EC 3.1.3.7, 3.1.3.97
   Water + adenosine 3,5-bismonophosphate(4-) -> AMP + hydrogenphosphate  (cytosol)